Biosynthesis of nucleotide sugars - Mycetomoellerius zeteki
KEGG pathway mzt01250
Organism: Mycetomoellerius zeteki (Eukaryotes > Animals > Insects > Hymenoptera)
Projected from a reference pathway through KEGG orthologs, so not all of it need apply to this organism.
Only part of this genome's gene assignments is listed here.
Class: Pathway map

UDP-GlcNAc biosynthesis, eukaryotes, Fru-6P => UDP-GlcNAc (module M00892, complete in this genome):
1. D-Fructose 6-phosphate => D-Glucosamine 6-phosphate. L-Glutamine + D-Fructose 6-phosphate <=> L-Glutamate + D-Glucosamine 6-phosphate (R00768, EC 2.6.1.16). Catalysed by glutamine---fructose-6-phosphate transaminase (isomerizing): 108725355.
2. D-Glucosamine 6-phosphate => N-Acetyl-D-glucosamine 6-phosphate. Acetyl-CoA + D-Glucosamine 6-phosphate <=> CoA + N-Acetyl-D-glucosamine 6-phosphate (R02058, EC 2.3.1.4). Catalysed by glucosamine-phosphate N-acetyltransferase: Gnpnat (108728410).
3. N-Acetyl-D-glucosamine 6-phosphate <=> N-Acetyl-alpha-D-glucosamine 1-phosphate (R08193, EC 5.4.2.3). Catalysed by phosphoacetylglucosamine mutase: nst (108730596).
4. N-Acetyl-alpha-D-glucosamine 1-phosphate => UDP-N-acetyl-alpha-D-glucosamine. UTP + N-Acetyl-alpha-D-glucosamine 1-phosphate <=> Diphosphate + UDP-N-acetyl-alpha-D-glucosamine (R00416, EC 2.7.7.23). Catalysed by UDP-N-acetylglucosamine/UDP-N-acetylgalactosamine diphosphorylase: mmy (108722937).

UDP-Glc biosynthesis, Glc => UDP-Glc (module M00549, complete in this genome):
1. alpha-D-Glucose => alpha-D-Glucose 6-phosphate. ATP + alpha-D-Glucose <=> ADP + alpha-D-Glucose 6-phosphate (R01786, EC 2.7.1.1). Catalysed by hexokinase: 108726340, Hex-A (108730921).
2. alpha-D-Glucose 6-phosphate => D-Glucose 1-phosphate. D-Glucose 1-phosphate <=> alpha-D-Glucose 6-phosphate (R00959, EC 5.4.2.2). Catalysed by phosphoglucomutase: Pgm1 (108725954); phosphoglucomutase / phosphopentomutase: Pgm2a (108730691).
3. D-Glucose 1-phosphate => UDP-glucose. UTP + D-Glucose 1-phosphate <=> Diphosphate + UDP-glucose (R00289, EC 2.7.7.9). Catalysed by UTP--glucose-1-phosphate uridylyltransferase: UGP (108720365).

GDP-Man biosynthesis, Man => GDP-Man (module M01015, complete in this genome):
1. D-Mannose => D-Mannose 6-phosphate. ATP + D-Mannose <=> ADP + D-Mannose 6-phosphate (R01326, EC 2.7.1.1). Catalysed by hexokinase: 108726340, Hex-A.
2. D-Mannose 6-phosphate <=> D-Mannose 1-phosphate (R01818, EC 5.4.2.8). Catalysed by phosphomannomutase: Pmm2 (108721813).
3. D-Mannose 1-phosphate => GDP-mannose. GTP + D-Mannose 1-phosphate <=> Diphosphate + GDP-mannose (R00885, EC 2.7.7.13). Catalysed by mannose-1-phosphate guanylyltransferase: Gmppb (108723048), Gmppa (108724216).

UDP-Gal biosynthesis, Gal => UDP-Gal (module M00554, complete in this genome):
1. alpha-D-Galactose => alpha-D-Galactose 1-phosphate. ATP + alpha-D-Galactose <=> ADP + alpha-D-Galactose 1-phosphate (R01092, EC 2.7.1.6). Catalysed by galactokinase: 108727847.
2. alpha-D-Galactose 1-phosphate => UDP-alpha-D-galactose. UDP-glucose + alpha-D-Galactose 1-phosphate <=> D-Glucose 1-phosphate + UDP-alpha-D-galactose (R00955, EC 2.7.7.12). Catalysed by UDPglucose--hexose-1-phosphate uridylyltransferase: Galt (108731039).

GDP-L-Fuc biosynthesis, GDP-Man => GDP-L-Fuc (module M01016, complete in this genome):
1. GDP-mannose => GDP-4-dehydro-6-deoxy-D-mannose. GDP-mannose <=> GDP-4-dehydro-6-deoxy-D-mannose + H2O (R00888, EC 4.2.1.47). Catalysed by GDPmannose 4,6-dehydratase: Gmd (108725502).
2. GDP-4-dehydro-6-deoxy-D-mannose => GDP-L-fucose. GDP-L-fucose + NADP+ <=> GDP-4-dehydro-6-deoxy-D-mannose + NADPH + H+ (R05692, EC 1.1.1.271). Catalysed by GDP-L-fucose synthase: Gmer (108721563).

UDP-Xyl/L-Ara biosynthesis, UDP-Glc => UDP-Xyl => UDP-L-Ala (module M00997, partly present):
1. UDP-glucose => UDP-glucuronate. UDP-glucose + H2O + 2 NAD+ <=> UDP-glucuronate + 2 NADH + 2 H+ (R00286, EC 1.1.1.22). Catalysed by UDPglucose 6-dehydrogenase: sgl (108726371).
2. UDP-glucuronate => UDP-D-xylose. UDP-glucuronate <=> UDP-D-xylose + CO2 (R01384, EC 4.1.1.35). Catalysed by UDP-glucuronate decarboxylase: Uxs (108724549).
3. UDP-D-xylose <=> UDP-L-arabinose. Reaction R01473.

Further reactions:
N-Acetylneuraminate 9-phosphate => N-Acetylneuraminate. N-Acetylneuraminate 9-phosphate + H2O <=> N-Acetylneuraminate + Orthophosphate (R01805, EC 3.1.3.29). Catalysed by N-acylneuraminate-9-phosphatase: 108727285.
D-Fructose 6-phosphate <=> D-Mannose 6-phosphate. D-Mannose 6-phosphate <=> D-Fructose 6-phosphate (R00772, EC 5.3.1.8). Catalysed by mannose-6-phosphate isomerase: 108722690.
N-Acetyl-alpha-D-galactosamine 1-phosphate => UDP-N-acetyl-D-galactosamine. UTP + N-Acetyl-alpha-D-galactosamine 1-phosphate <=> Diphosphate + UDP-N-acetyl-D-galactosamine (R10183, EC 2.7.7.83). Catalysed by UDP-N-acetylglucosamine/UDP-N-acetylgalactosamine diphosphorylase: mmy.
myo-Inositol => D-Glucuronate. myo-Inositol + Oxygen <=> D-Glucuronate + H2O (R01184, EC 1.13.99.1). Catalysed by inositol oxygenase: Miox (108727166).
N-Acetyl-D-glucosamine => N-Acetyl-D-glucosamine 6-phosphate. ATP + N-Acetyl-D-glucosamine <=> ADP + N-Acetyl-D-glucosamine 6-phosphate (R01201, EC 2.7.1.59). Catalysed by N-acetylglucosamine kinase: Nagk (108728573).
UDP-glucose <=> UDP-alpha-D-galactose (R00291, EC 5.1.3.2). Catalysed by UDP-glucose 4-epimerase: Gale (108725345), 108732091.
alpha-D-Glucose 6-phosphate <=> D-Fructose 6-phosphate (R13199, EC 5.3.1.9). Catalysed by glucose-6-phosphate isomerase: Pgi (108723117).
D-Fructose => D-Fructose 6-phosphate. ATP + D-Fructose <=> ADP + D-Fructose 6-phosphate (R00760, EC 2.7.1.1). Catalysed by hexokinase: 108726340, Hex-A.
D-Glucosamine => D-Glucosamine 6-phosphate. ATP + D-Glucosamine <=> ADP + D-Glucosamine 6-phosphate (R01961, EC 2.7.1.1). Catalysed by hexokinase: 108726340, Hex-A.
N-Acetyl-D-galactosamine => N-Acetyl-alpha-D-galactosamine 1-phosphate. N-Acetyl-D-galactosamine + ATP <=> N-Acetyl-alpha-D-galactosamine 1-phosphate + ADP (R08967, EC 2.7.1.157). Catalysed by N-acetylgalactosamine kinase: Galk (108728805).

Modules complete in this genome:
UDP-Glc biosynthesis, Glc => UDP-Glc (M00549)
UDP-Gal biosynthesis, Gal => UDP-Gal (M00554)
UDP-GlcNAc biosynthesis, eukaryotes, Fru-6P => UDP-GlcNAc (M00892)
GDP-L-Fuc biosynthesis, GDP-Man => GDP-L-Fuc (M01016)
UDP-GlcNAc biosynthesis, GlcNAc => UDP-GlcNAc (M01003)
GDP-Man biosynthesis, Man => GDP-Man (M01015)
GDP-Man biosynthesis, Fru-6P => GDP-Man (M01000)
